Peptide metabolism in Cutibacterium acnes HL005PA4
Subsystem of AGORA2 Cutibacterium acnes HL005PA4, a genome-scale metabolic model of Cutibacterium acnes HL005PA4, version 2.01. It holds 18 reactions and 5 genes.

1. Hydrolysis of L-alanyl-L-aspartate, EC 3.4.11.23
   L-alanyl-L-aspartate + H2O <=> L-alanine + L-aspartate  (cytosol)
   Genes: (HMPREF9597_RS03265 or HMPREF9597_RS00780) or HMPREF9597_RS03410 or (HMPREF9597_RS09805 or HMPREF9597_RS09810) or (HMPREF9597_RS09805 or HMPREF9597_RS09810)

2. Hydrolysis of L-alanyl-L-glutamine, EC 3.4.11.23
   L-alanyl-L-glutamine + H2O <=> L-alanine + L-glutamine  (cytosol)
   Genes: (HMPREF9597_RS00780 or HMPREF9597_RS03265) or HMPREF9597_RS03410 or (HMPREF9597_RS09805 or HMPREF9597_RS09810) or (HMPREF9597_RS09805 or HMPREF9597_RS09810)

3. Hydrolysis of L-alanyl-L-glutamate, EC 3.4.11.23
   L-alanyl-L-glutamate + H2O <=> L-alanine + L-glutamate  (cytosol)
   Genes: (HMPREF9597_RS03265 or HMPREF9597_RS00780) or HMPREF9597_RS03410 or (HMPREF9597_RS09810 or HMPREF9597_RS09805) or (HMPREF9597_RS09805 or HMPREF9597_RS09810)

4. Hydrolysis of L-alanylglycine, EC 3.4.11.23
   L-alanylglycine + H2O <=> L-alanine + Glycine  (cytosol)
   Genes: (HMPREF9597_RS00780 or HMPREF9597_RS03265) or HMPREF9597_RS03410 or (HMPREF9597_RS09810 or HMPREF9597_RS09805) or (HMPREF9597_RS09810 or HMPREF9597_RS09805)

5. Hydrolysis of L-alanyl-L-histidine, EC 3.4.11.23
   L-alanyl-L-histidine + H2O <=> L-alanine + L-histidine  (cytosol)
   Genes: (HMPREF9597_RS03265 or HMPREF9597_RS00780) or HMPREF9597_RS03410 or (HMPREF9597_RS09810 or HMPREF9597_RS09805) or (HMPREF9597_RS09810 or HMPREF9597_RS09805)

6. Hydrolysis of L-alanyl-L-leucine, EC 3.4.11.23
   L-alanyl-L-leucine + H2O <=> L-alanine + L-leucine  (cytosol)
   Genes: (HMPREF9597_RS00780 or HMPREF9597_RS03265) or HMPREF9597_RS03410 or (HMPREF9597_RS09805 or HMPREF9597_RS09810) or (HMPREF9597_RS09805 or HMPREF9597_RS09810)

7. Hydrolysis of L-alanyl-L-threonine, EC 3.4.11.23
   L-alanyl-L-threonine + H2O <=> L-alanine + L-threonine  (cytosol)
   Genes: (HMPREF9597_RS00780 or HMPREF9597_RS03265) or HMPREF9597_RS03410 or (HMPREF9597_RS09810 or HMPREF9597_RS09805) or (HMPREF9597_RS09805 or HMPREF9597_RS09810)

8. Hydrolysis of L-methionyl-L-alanine, EC 3.4.11.23
   H2O + L-methionyl-L-alanine <=> L-alanine + L-methionine  (cytosol)
   Genes: (HMPREF9597_RS00780 or HMPREF9597_RS03265) or HMPREF9597_RS03410 or (HMPREF9597_RS09810 or HMPREF9597_RS09805) or (HMPREF9597_RS09810 or HMPREF9597_RS09805)

9. Hydrolysis of Glycyl-L-methionine, EC 3.4.11.23
   Glycyl-L-methionine + H2O <=> Glycine + L-methionine  (cytosol)
   Genes: (HMPREF9597_RS03265 or HMPREF9597_RS00780) or HMPREF9597_RS03410 or (HMPREF9597_RS09805 or HMPREF9597_RS09810) or (HMPREF9597_RS09805 or HMPREF9597_RS09810)

10. Hydrolysis of Glycyl-L-asparagine, EC 3.4.11.23
   Glycyl-L-asparagine + H2O <=> L-asparagine + Glycine  (cytosol)
   Genes: (HMPREF9597_RS00780 or HMPREF9597_RS03265) or HMPREF9597_RS03410 or (HMPREF9597_RS09810 or HMPREF9597_RS09805) or (HMPREF9597_RS09810 or HMPREF9597_RS09805)

11. Hydrolysis of Glycyl-L-aspartate, EC 3.4.11.23
   Glycyl-L-aspartate + H2O <=> L-aspartate + Glycine  (cytosol)
   Genes: (HMPREF9597_RS00780 or HMPREF9597_RS03265) or HMPREF9597_RS03410 or (HMPREF9597_RS09810 or HMPREF9597_RS09805) or (HMPREF9597_RS09805 or HMPREF9597_RS09810)

12. Hydrolysis of Glycyl-L-glutamine, EC 3.4.11.23
   Glycyl-L-glutamine + H2O <=> L-glutamine + Glycine  (cytosol)
   Genes: (HMPREF9597_RS00780 or HMPREF9597_RS03265) or HMPREF9597_RS03410 or (HMPREF9597_RS09810 or HMPREF9597_RS09805) or (HMPREF9597_RS09805 or HMPREF9597_RS09810)

13. Hydrolysis of Glycyl-L-glutamate, EC 3.4.11.23
   Glycyl-L-glutamate + H2O <=> L-glutamate + Glycine  (cytosol)
   Genes: (HMPREF9597_RS00780 or HMPREF9597_RS03265) or HMPREF9597_RS03410 or (HMPREF9597_RS09810 or HMPREF9597_RS09805) or (HMPREF9597_RS09805 or HMPREF9597_RS09810)

14. Hydrolysis of Glycylleucine, EC 3.4.11.2
   Glycylleucine + H2O <=> Glycine + L-leucine  (cytosol)
   Genes: (HMPREF9597_RS03265 or HMPREF9597_RS00780) or HMPREF9597_RS03410 or (HMPREF9597_RS09810 or HMPREF9597_RS09805) or (HMPREF9597_RS09805 or HMPREF9597_RS09810)

15. Hydrolysis of Glycylphenylalanine, EC 3.4.11.2
   Glycylphenylalanine + H2O <=> Glycine + L-phenylalanine  (cytosol)
   Genes: (HMPREF9597_RS03265 or HMPREF9597_RS00780) or HMPREF9597_RS03410 or (HMPREF9597_RS09810 or HMPREF9597_RS09805) or (HMPREF9597_RS09810 or HMPREF9597_RS09805)

16. Hydrolysis of Prolylglycine, EC 3.4.13.18
   Glycylproline + H2O <=> Glycine + L-proline  (cytosol)
   Genes: (HMPREF9597_RS03265 or HMPREF9597_RS00780) or HMPREF9597_RS03410 or (HMPREF9597_RS09810 or HMPREF9597_RS09805) or (HMPREF9597_RS09805 or HMPREF9597_RS09810)

17. Hydrolysis of Glycyl-L-tyrosine, EC 3.4.11.23
   Glycyl-L-tyrosine + H2O <=> Glycine + L-tyrosine  (cytosol)
   Genes: (HMPREF9597_RS03265 or HMPREF9597_RS00780) or HMPREF9597_RS03410 or (HMPREF9597_RS09810 or HMPREF9597_RS09805) or (HMPREF9597_RS09805 or HMPREF9597_RS09810)

18. Gly-Cys aminopeptidase
   Gly-Cys + H2O => L-cysteine + Glycine  (cytosol)
   Genes: (HMPREF9597_RS00780 or HMPREF9597_RS03265) or HMPREF9597_RS03410 or (HMPREF9597_RS09810 or HMPREF9597_RS09805) or (HMPREF9597_RS09805 or HMPREF9597_RS09810)